ethanol degradation II in an organism or community that the file does not name
Subsystem of bin_086 (David-Lee86/min-com-choc), a genome-scale metabolic model of an organism or community that the file does not name. It holds 3 reactions and 5 genes.

reaction | equation | compartment | EC | gene rule | PMID
Ethanol:NAD+ oxidoreductase | ethanol + NAD+ <-> acetaldehyde + NADH + H+ | cytosol | - | bin_086_contig1_61733_62911_+ | -
aldehyde dehydrogenase (NAD+) | acetaldehyde + H2O + NAD+ -> acetate + NADH + 2 H+ | cytosol | - | (bin_086_contig8_76942_78837_-) or (bin_086_contig8_304166_305431_+) or (bin_086_contig5_214199_215782_-) or (bin_086_contig4_235014_236051_-) | -
Acetate:CoA ligase (AMP-forming) | CoA + acetate + ATP <-> acetyl-CoA + diphosphate + AMP | cytosol | - | - | -

Genes: bin_086_contig1_61733_62911_+, bin_086_contig8_76942_78837_-, bin_086_contig8_304166_305431_+, bin_086_contig5_214199_215782_-, bin_086_contig4_235014_236051_-